# Viral life cycle - HIV-1 - Legionella pneumophila subsp. pneumophila Philadelphia 1 (serogroup 1)
KEGG pathway lpn03250
Organism: Legionella pneumophila subsp. pneumophila Philadelphia 1 (serogroup 1) (Prokaryotes > Bacteria > other Gammaproteobacteria > Legionella)
Derived from the reference map by orthology, which does not show that the pathway is active here.
Class: Genetic Information Processing > Information processing in viruses

Genes:
* lpg1962: peptidyl-prolyl cis-trans isomerase (rotamase) [K03767; EC 5.2.1.8]
